One subsystem of Shigella dysenteriae M131649 (ModelSEED/ProjectNotebooks), a genome-scale metabolic model of Shigella dysenteriae M131649: 18 reactions and 19 genes.
The model file names no subsystems; reactions are grouped by the subsystem or pathway that their identifiers have in BiGG, VMH, KEGG or MetaCyc, so a group may be only a fragment of its pathway.

reaction | equation | compartment | EC | gene rule | PMID
2-Dehydro-3-deoxy-D-octonate-8-phosphate | Phosphoenolpyruvate + H2O + D-Arabinose5-phosphate → H+ + 3-Deoxy-D-manno-octulosonate8-phosphate + Phosphate | cytosol | 2.5.1.55, 4.1.2.16 | peg_4396 | -
3-Deoxy-D-manno-octulosonate-8-phosphate 8-phosphohydrolase | 3-Deoxy-D-manno-octulosonate8-phosphate + H2O → H+ + Phosphate + KDO | cytosol | 3.1.3.45 | peg_1082 | -
CTP:3-deoxy-D-manno-octulosonate cytidylyltransferase | KDO + CTP → CMP-KDO + PPi | cytosol | 2.7.7.38 | peg_2992 | -
3-deoxy-D-manno-octulosonic acid transferase | CMP-KDO + Lipid IV(A) ⇌ CMP + KDO-lipid IV(A) | cytosol | 2.4.99.12 | peg_5594 | -
3-deoxy-D-manno-octulosonic acid transferase | CMP-KDO + KDO-lipid IV(A) ⇌ CMP + kdo2-lipid iva | cytosol | 2.4.99.13 | peg_5594 | -
Endotoxin Synthesis (lauroyl transferase) | kdo2-lipid iva + Dodecanoyl-ACP → Lauroyl-KDO2-lipid IV(A) + ACP | cytosol | 2.3.1.-, 2.3.1.241 | peg_3019 | -
Endotoxin Synthesis (myristoyl transferase) | Lauroyl-KDO2-lipid IV(A) + Myristoyl-ACP → kdo2-lipid a + ACP | cytosol | 2.3.1.- | peg_112 or peg_365 or peg_3955 | -
(R)-3-Hydroxytetradecanoly-[acyl-carrier-protein]:UDP-N-acetyl- | HMA + UDP-N-acetylglucosamine → UDP-3-O-(beta-hydroxymyristoyl)-N-acetylglucosamine + ACP | cytosol | 2.3.1.129 | peg_1645 | -
UDP-3-O-acetylglucosamine deacetylase | H2O + UDP-3-O-(beta-hydroxymyristoyl)-N-acetylglucosamine ⇌ Acetate + UDP-3-O-(beta-hydroxymyristoyl)-D-glucosamine | cytosol | 3.5.1.108 | peg_145 | -
UDP-3-O-(3-hydroxymyristoyl)glucosamine acyltransferase | HMA + UDP-3-O-(beta-hydroxymyristoyl)-D-glucosamine → H+ + ACP + UDP-2,3-bis(3-hydroxytetradecanoyl)glucosamine | cytosol | 2.3.1.191 | peg_4871 | -
UDP-2,3-bis(3-hydroxytetradecanoyl)glucosamine diphosphatase | H2O + UDP-2,3-bis(3-hydroxytetradecanoyl)glucosamine → UMP + Lipid X | cytosol | 3.6.1.54 | peg_4598 | -
UDP-2,3-bis(3-hydroxytetradecanoyl)-beta-D-glucosamine:2,3-bis-(3- | Lipid X + UDP-2,3-bis(3-hydroxytetradecanoyl)glucosamine ⇌ UDP + Lipid A disaccharide | cytosol | 2.4.1.182 | peg_1646 | -
ATP:2,3,2',3'-tetrakis(3-hydroxytetradecanoyl)-D-glucosaminyl-beta- | ATP + Lipid A disaccharide ⇌ Lipid IV(A) + ADP | cytosol | 2.7.1.130 | peg_2989 | -
sedoheptulose 7-phosphate isomerase | Sedoheptulose7-phosphate ⇌ D-Glycero-D-manno-heptose7-phosphate | cytosol | 5.3.1.28 | peg_218 or peg_1248 | -
D-glycero-D-manno-heptose 7-phosphate kinase | ATP + D-Glycero-D-manno-heptose7-phosphate ⇌ D-Glycero-D-manno-heptose1-7-bisphosphate + ADP | cytosol | 2.7.1.167 | peg_4262 | -
D-glycero-D-manno-heptose 1,7-bisphosphate phosphatase | H2O + D-Glycero-D-manno-heptose1-7-bisphosphate → H+ + Phosphate + D-Glycero-D-manno-heptose1-phosphate | cytosol | 3.1.3.82 | peg_1671 | -
D-glycero-D-manno-hepose 1-phosphate adenyltransferase | ATP + D-Glycero-D-manno-heptose1-phosphate ⇌ PPi + ADP-D-glycero-D-manno-heptose | cytosol | 2.7.7.70 | peg_4262 | -
ADP-D-glycero-D-manno-heptose 6-epimerase | ADP-D-glycero-D-manno-heptose ⇌ ADP-L-glycero-D-manno-heptose | cytosol | 5.1.3.20 | peg_5581 | -

Genes: peg_5594, peg_2989, peg_4396, peg_4871, peg_1645, peg_4262, peg_1671, peg_218, peg_1248, peg_1082, peg_2992, peg_5581, peg_145, peg_4598, peg_1646, peg_112, peg_365, peg_3955, peg_3019

Subsystem: Lipopolysaccharide biosynthesis